909952.3 (emmamglass/PATHGENN): genome-scale metabolic model of Cutibacterium acnes 266
File 909952.3.sbml in the GitHub repository emmamglass/PATHGENN.

The model has 1103 reactions, 1190 metabolites and 868 genes. Metabolites by compartment: cytosol 1152, extracellular 38.
The model file names no subsystems; reactions are grouped by the subsystem or pathway that their identifiers have in BiGG, VMH, KEGG or MetaCyc, so a group may be only a fragment of its pathway.

Subsystems (reactions, genes):
- Reactions with no subsystem: 98, 110
- Purine metabolism: 81, 71
- Pyrimidine metabolism: 66, 55
- Exchange and demand reactions: 43, 0
- Porphyrin and chlorophyll metabolism: 40, 52
- Transport: 35, 0
- Fatty acid biosynthesis: 32, 11
- Glycolysis / Gluconeogenesis: 29, 59
- Arginine and proline metabolism: 29, 31
- Glycine, serine and threonine metabolism: 23, 28
- Ubiquinone and other terpenoid-quinone biosynthesis: 19, 15
- Cysteine and methionine metabolism: 19, 21
- Glycerophospholipid metabolism: 17, 18
- Amino sugar and nucleotide sugar metabolism: 17, 28
- Nicotinate and nicotinamide metabolism: 16, 23
- Phenylalanine, tyrosine and tryptophan biosynthesis: 16, 17
- Histidine metabolism: 16, 18
- Starch and sucrose metabolism: 16, 24
- Pentose phosphate pathway: 16, 29
- Alanine, aspartate and glutamate metabolism: 15, 21
- Pentose and glucuronate interconversions: 15, 17
- Valine, leucine and isoleucine degradation: 15, 11
- Terpenoid backbone biosynthesis: 15, 10
- One carbon pool by folate: 15, 12
- Valine, leucine and isoleucine biosynthesis: 14, 9
- Fructose and mannose metabolism: 14, 29
- Folate biosynthesis: 13, 15
- Tryptophan metabolism: 13, 11
- Phenylalanine metabolism: 13, 20
- Citrate cycle (TCA cycle): 12, 17
- Glyoxylate and dicarboxylate metabolism: 12, 24
- Pantothenate and CoA biosynthesis: 11, 12
- Galactose metabolism: 11, 25
- Tyrosine metabolism: 11, 9
- Drug metabolism - other enzymes: 11, 13
- Thiamine metabolism: 10, 14
- Pyruvate metabolism: 10, 17
- Riboflavin metabolism: 10, 11
- Lysine biosynthesis: 10, 15
- Glycerolipid metabolism: 9, 17
- Inositol phosphate metabolism: 9, 14
- Peptidoglycan biosynthesis: 8, 6
- Vitamin B6 metabolism: 8, 6
- Glutathione metabolism: 8, 7
- Limonene and pinene degradation: 8, 4
- Fatty Acid Degradation: 7, 12
- Methane metabolism: 7, 10
- Fatty acid elongation: 7, 2
- Drug metabolism - cytochrome P450: 6, 6
- Selenocompound metabolism: 6, 14
- Propanoate metabolism: 6, 12
- Biotin metabolism: 6, 7
- Glucosinolate biosynthesis: 6, 2
- Nitrogen metabolism: 6, 9
- Metabolism of xenobiotics by cytochrome P450: 5, 6
- Streptomycin biosynthesis: 4, 10
- Chloroalkane and chloroalkene degradation: 4, 9
- Sphingolipid metabolism: 4, 9
- D-Arginine and D-ornithine metabolism: 4, 4
- beta-Alanine metabolism: 4, 4
- D-Alanine metabolism: 3, 7
- D-Glutamine and D-glutamate metabolism: 3, 5
- Cyanoamino acid metabolism: 3, 5
- Ascorbate and aldarate metabolism: 3, 5
- staphyloxanthin biosynthesis: 3, 1
- C5-Branched dibasic acid metabolism: 3, 3
- fatty acid beta-oxidation II (peroxisome): 3, 3
- Lysine degradation: 3, 2
- Biosynthesis of unsaturated fatty acids: 3, 5
- alpha-Linolenic acid metabolism: 3, 1
- Aminobenzoate degradation: 3, 8
- phytyl diphosphate biosynthesis: 3, 1
- Naphthalene degradation: 2, 6
- Carbon fixation in photosynthetic organisms: 2, 4
- Aminoacyl-tRNA biosynthesis: 2, 4
- Benzoate degradation: 2, 3
- Phenylpropanoid biosynthesis: 2, 5
- Carotenoid biosynthesis: 2, 1
- molybdenum cofactor biosynthesis: 2, 8
- Taurine and hypotaurine metabolism: 2, 2
- Sulfur metabolism: 2, 4
- Carbon fixation pathways in prokaryotes: 2, 2
- Penicillin and cephalosporin biosynthesis: 2, 2
- Butanoate metabolism: 2, 3
- superpathway of phospholipid biosynthesis I (bacteria): 2, 0
- Steroid degradation: 1, 1
- pyruvate fermentation to acetate and lactate I: 1, 7
- Biosynthesis of type II polyketide products: 1, 1
- Retinol metabolism: 1, 5
- Biosynthesis of ansamycins: 1, 2
- lactose degradation II: 1, 3
- glycerol degradation V: 1, 8
- N-Glycan biosynthesis: 1, 3
- Glycosphingolipid biosynthesis - ganglio series: 1, 4
- Synthesis and degradation of ketone bodies: 1, 1
- superpathway of cytosolic glycolysis (plants), pyruvate dehydrogenase and TCA cycle: 1, 5
- superpathway of seleno-compound metabolism: 1, 2
- enterobacterial common antigen biosynthesis: 1, 1
- Xylene degradation: 1, 1
- base-degraded thiamine salvage: 1, 1
- Flavone and flavonol biosynthesis: 1, 1
- ribose phosphorylation: 1, 1
- beta-alanine biosynthesis II: 1, 4
- Styrene degradation: 1, 5
- Chlorocyclohexane and chlorobenzene degradation: 1, 1
- Phosphonate and phosphinate metabolism: 1, 1
- unsaturated, even numbered fatty acid beta-oxidation: 1, 2
- Lipoic acid metabolism: 1, 1
- Caprolactam degradation: 1, 1
- Geraniol degradation: 1, 1
- poly(ribitol phosphate) wall teichoic acid biosynthesis I (B. subtilis): 1, 0
- Toluene degradation: 1, 0
- iron reduction and absorption: 1, 0
- superpathway of fatty acid biosynthesis initiation (E. coli): 1, 0
- L-lysine biosynthesis I: 1, 0
- C4 photosynthetic carbon assimilation cycle, NAD-ME type: 1, 0

Biomass reaction Biomass Reaction: 0.4 Protein biosynthesis + 0.15 RNA transcription + 0.05 DNA replication + 0.05 Lipid + 0.2 Cell Wall polymer + 0.2 Cofactor Pool + 20 H2O + 20 ATP => Biomass + 20 ADP + 20 Phosphate